A KEGG organism pathway
Organism: Streptococcus constellatus subsp. pharyngis C818 (Prokaryotes > Bacteria > Bacilli > Streptococcus)
Genes are placed on KEGG's reference pathway by orthology. The organism may not use every step.

[Reactions]
- D-Glucose 1-phosphate => UDP-glucose. UTP + D-Glucose 1-phosphate <=> Diphosphate + UDP-glucose (R00289, EC 2.7.7.9). Catalysed by UTP--glucose-1-phosphate uridylyltransferase: galU (SCR2_1707).
- 3-Dehydro-L-gulonate 6-phosphate => L-Xylulose 5-phosphate. 3-Dehydro-L-gulonate 6-phosphate + H+ <=> L-Xylulose 5-phosphate + CO2 (R07125, EC 4.1.1.85). Catalysed by 3-dehydro-L-gulonate-6-phosphate decarboxylase: ulaD (SCR2_1675).
- D-Ribulose 5-phosphate <=> D-Xylulose 5-phosphate (R01529, EC 5.1.3.1). Catalysed by ribulose-phosphate 3-epimerase: rpe (SCR2_0189).
- L-Ribulose 5-phosphate <=> L-Xylulose 5-phosphate (R03244, EC 5.1.3.22). Catalysed by L-ribulose-5-phosphate 3-epimerase: sga (SCR2_1674).
- L-Ribulose 5-phosphate <=> D-Xylulose 5-phosphate (R05850, EC 5.1.3.4). Catalysed by L-ribulose-5-phosphate 4-epimerase: araD (SCR2_1673).

This pathway is Pentose and glucuronate interconversions - Streptococcus constellatus subsp. pharyngis C818.
KEGG pathway scos00040
Class: Metabolism > Carbohydrate metabolism
